AGORA 1.03 Brevibacillus agri BAB-2500: Transport, extracellular (part 2 of 2)
Organism: Brevibacillus agri BAB-2500
187 reactions and 225 genes.

89. Glycerol Transport via Channel
   Glycerol [cytosol] <=> Glycerol [extracellular space]
   Genes: g.25856.CDS.2561

90. Glycyl-L-glutamine transport via ABC system
   ATP [cytosol] + Glycyl-L-glutamine [extracellular space] + H2O [cytosol] => ADP [cytosol] + Glycyl-L-glutamine [cytosol] + H+ [cytosol] + phosphate [cytosol]
   Genes: ((g.25856.CDS.3594 or g.25856.CDS.594 or g.25856.CDS.3619 or g.25856.CDS.1398 or g.25856.CDS.4949 or g.25856.CDS.2968 or g.25856.CDS.2196 or g.25856.CDS.27 or g.25856.CDS.3045 or g.25856.CDS.3021 or g.25856.CDS.2944 or g.25856.CDS.3659 or g.25856.CDS.558 or g.25856.CDS.3677 or g.25856.CDS.2642)) or ((g.25856.CDS.258 or g.25856.CDS.3244 or g.25856.CDS.4309 or g.25856.CDS.3846 or g.25856.CDS.442 or g.25856.CDS.2528 or g.25856.CDS.1013)) or ((g.25856.CDS.2700 or g.25856.CDS.3303 or g.25856.CDS.4417 or g.25856.CDS.125 or g.25856.CDS.3280 or g.25856.CDS.3167 or g.25856.CDS.402 or g.25856.CDS.823 or g.25856.CDS.3782 or g.25856.CDS.1518 or g.25856.CDS.3694 or g.25856.CDS.3484 or g.25856.CDS.2841 or g.25856.CDS.767)) or ((g.25856.CDS.4261 or g.25856.CDS.2156 or g.25856.CDS.3620 or g.25856.CDS.3063 or g.25856.CDS.181)) or ((g.25856.CDS.830 or g.25856.CDS.3653 or g.25856.CDS.1972 or g.25856.CDS.4085 or g.25856.CDS.2202 or g.25856.CDS.4018 or g.25856.CDS.1187 or g.25856.CDS.2587 or g.25856.CDS.1572 or g.25856.CDS.4367 or g.25856.CDS.4813 or g.25856.CDS.450 or g.25856.CDS.2833 or g.25856.CDS.4722 or g.25856.CDS.4922 or g.25856.CDS.2144 or g.25856.CDS.4940 or g.25856.CDS.4667 or g.25856.CDS.1547 or g.25856.CDS.3429 or g.25856.CDS.4672 or g.25856.CDS.3391 or g.25856.CDS.4290 or g.25856.CDS.2829 or g.25856.CDS.3691))

91. Glycyl-L-glutamate transport via ABC system
   ATP [cytosol] + Glycyl-L-glutamate [extracellular space] + H2O [cytosol] => ADP [cytosol] + Glycyl-L-glutamate [cytosol] + H+ [cytosol] + phosphate [cytosol]
   Genes: ((g.25856.CDS.2968 or g.25856.CDS.4949 or g.25856.CDS.1398 or g.25856.CDS.3619 or g.25856.CDS.594 or g.25856.CDS.3594 or g.25856.CDS.2642 or g.25856.CDS.3677 or g.25856.CDS.3659 or g.25856.CDS.558 or g.25856.CDS.2944 or g.25856.CDS.3021 or g.25856.CDS.3045 or g.25856.CDS.27 or g.25856.CDS.2196)) or ((g.25856.CDS.442 or g.25856.CDS.3846 or g.25856.CDS.1013 or g.25856.CDS.2528 or g.25856.CDS.3244 or g.25856.CDS.258 or g.25856.CDS.4309)) or ((g.25856.CDS.3303 or g.25856.CDS.2700 or g.25856.CDS.125 or g.25856.CDS.4417 or g.25856.CDS.3167 or g.25856.CDS.3280 or g.25856.CDS.402 or g.25856.CDS.3694 or g.25856.CDS.3484 or g.25856.CDS.3782 or g.25856.CDS.823 or g.25856.CDS.1518 or g.25856.CDS.767 or g.25856.CDS.2841)) or ((g.25856.CDS.2156 or g.25856.CDS.4261 or g.25856.CDS.181 or g.25856.CDS.3620 or g.25856.CDS.3063)) or ((g.25856.CDS.4085 or g.25856.CDS.1972 or g.25856.CDS.1187 or g.25856.CDS.4018 or g.25856.CDS.2202 or g.25856.CDS.2587 or g.25856.CDS.830 or g.25856.CDS.3653 or g.25856.CDS.4813 or g.25856.CDS.2833 or g.25856.CDS.450 or g.25856.CDS.1572 or g.25856.CDS.4367 or g.25856.CDS.4722 or g.25856.CDS.4940 or g.25856.CDS.2144 or g.25856.CDS.4922 or g.25856.CDS.3391 or g.25856.CDS.3691 or g.25856.CDS.2829 or g.25856.CDS.4290 or g.25856.CDS.4667 or g.25856.CDS.3429 or g.25856.CDS.4672 or g.25856.CDS.1547))

92. Transport of Glycylleucine by the Apical Pept1 Amino Acid Transporters
   Glycylleucine [extracellular space] + H+ [extracellular space] => Glycylleucine [cytosol] + H+ [cytosol]
   Genes: ((g.25856.CDS.558 or g.25856.CDS.3659 or g.25856.CDS.2944 or g.25856.CDS.3677 or g.25856.CDS.2642 or g.25856.CDS.3021 or g.25856.CDS.3045 or g.25856.CDS.2196 or g.25856.CDS.27 or g.25856.CDS.4949 or g.25856.CDS.2968 or g.25856.CDS.3619 or g.25856.CDS.1398 or g.25856.CDS.3594 or g.25856.CDS.594)) or ((g.25856.CDS.3244 or g.25856.CDS.258 or g.25856.CDS.4309 or g.25856.CDS.3846 or g.25856.CDS.442 or g.25856.CDS.1013 or g.25856.CDS.2528)) or ((g.25856.CDS.3484 or g.25856.CDS.3694 or g.25856.CDS.3782 or g.25856.CDS.1518 or g.25856.CDS.823 or g.25856.CDS.767 or g.25856.CDS.2841 or g.25856.CDS.3280 or g.25856.CDS.3167 or g.25856.CDS.2700 or g.25856.CDS.3303 or g.25856.CDS.4417 or g.25856.CDS.125 or g.25856.CDS.402)) or ((g.25856.CDS.3063 or g.25856.CDS.3620 or g.25856.CDS.181 or g.25856.CDS.4261 or g.25856.CDS.2156)) or ((g.25856.CDS.4018 or g.25856.CDS.2202 or g.25856.CDS.2587 or g.25856.CDS.1187 or g.25856.CDS.4085 or g.25856.CDS.1972 or g.25856.CDS.3653 or g.25856.CDS.830 or g.25856.CDS.450 or g.25856.CDS.2833 or g.25856.CDS.4813 or g.25856.CDS.4367 or g.25856.CDS.1572 or g.25856.CDS.4922 or g.25856.CDS.2144 or g.25856.CDS.4940 or g.25856.CDS.4722 or g.25856.CDS.4290 or g.25856.CDS.2829 or g.25856.CDS.3691 or g.25856.CDS.3391 or g.25856.CDS.1547 or g.25856.CDS.3429 or g.25856.CDS.4672 or g.25856.CDS.4667))

93. Glycyl-L-methionine transport via ABC system
   ATP [cytosol] + Glycyl-L-methionine [extracellular space] + H2O [cytosol] => ADP [cytosol] + Glycyl-L-methionine [cytosol] + H+ [cytosol] + phosphate [cytosol]
   Genes: ((g.25856.CDS.3021 or g.25856.CDS.558 or g.25856.CDS.3659 or g.25856.CDS.3677 or g.25856.CDS.2944 or g.25856.CDS.2642 or g.25856.CDS.2196 or g.25856.CDS.27 or g.25856.CDS.3045 or g.25856.CDS.3619 or g.25856.CDS.1398 or g.25856.CDS.4949 or g.25856.CDS.2968 or g.25856.CDS.3594 or g.25856.CDS.594)) or ((g.25856.CDS.4309 or g.25856.CDS.3244 or g.25856.CDS.258 or g.25856.CDS.1013 or g.25856.CDS.2528 or g.25856.CDS.3846 or g.25856.CDS.442)) or ((g.25856.CDS.767 or g.25856.CDS.2841 or g.25856.CDS.3694 or g.25856.CDS.3484 or g.25856.CDS.823 or g.25856.CDS.3782 or g.25856.CDS.1518 or g.25856.CDS.402 or g.25856.CDS.3303 or g.25856.CDS.125 or g.25856.CDS.2700 or g.25856.CDS.4417 or g.25856.CDS.3280 or g.25856.CDS.3167)) or ((g.25856.CDS.181 or g.25856.CDS.3063 or g.25856.CDS.3620 or g.25856.CDS.2156 or g.25856.CDS.4261)) or ((g.25856.CDS.4940 or g.25856.CDS.2144 or g.25856.CDS.4922 or g.25856.CDS.4722 or g.25856.CDS.4672 or g.25856.CDS.3429 or g.25856.CDS.1547 or g.25856.CDS.4667 or g.25856.CDS.3691 or g.25856.CDS.4290 or g.25856.CDS.2829 or g.25856.CDS.3391 or g.25856.CDS.3653 or g.25856.CDS.830 or g.25856.CDS.4018 or g.25856.CDS.1187 or g.25856.CDS.2202 or g.25856.CDS.2587 or g.25856.CDS.4085 or g.25856.CDS.1972 or g.25856.CDS.4367 or g.25856.CDS.1572 or g.25856.CDS.2833 or g.25856.CDS.450 or g.25856.CDS.4813))

94. Glycyl-L-phenylalanine transport via ABC system
   ATP [cytosol] + Glycylphenylalanine [extracellular space] + H2O [cytosol] => ADP [cytosol] + Glycylphenylalanine [cytosol] + H+ [cytosol] + phosphate [cytosol]
   Genes: ((g.25856.CDS.3045 or g.25856.CDS.2196 or g.25856.CDS.27 or g.25856.CDS.3659 or g.25856.CDS.2944 or g.25856.CDS.558 or g.25856.CDS.3677 or g.25856.CDS.2642 or g.25856.CDS.3021 or g.25856.CDS.3594 or g.25856.CDS.594 or g.25856.CDS.4949 or g.25856.CDS.2968 or g.25856.CDS.3619 or g.25856.CDS.1398)) or ((g.25856.CDS.3244 or g.25856.CDS.258 or g.25856.CDS.4309 or g.25856.CDS.3846 or g.25856.CDS.442 or g.25856.CDS.2528 or g.25856.CDS.1013)) or ((g.25856.CDS.2841 or g.25856.CDS.767 or g.25856.CDS.3782 or g.25856.CDS.823 or g.25856.CDS.1518 or g.25856.CDS.3484 or g.25856.CDS.3694 or g.25856.CDS.402 or g.25856.CDS.3280 or g.25856.CDS.3167 or g.25856.CDS.3303 or g.25856.CDS.125 or g.25856.CDS.2700 or g.25856.CDS.4417)) or ((g.25856.CDS.2156 or g.25856.CDS.4261 or g.25856.CDS.181 or g.25856.CDS.3620 or g.25856.CDS.3063)) or ((g.25856.CDS.4722 or g.25856.CDS.2144 or g.25856.CDS.4940 or g.25856.CDS.4922 or g.25856.CDS.4667 or g.25856.CDS.3429 or g.25856.CDS.4672 or g.25856.CDS.1547 or g.25856.CDS.3391 or g.25856.CDS.3691 or g.25856.CDS.2829 or g.25856.CDS.4290 or g.25856.CDS.830 or g.25856.CDS.3653 or g.25856.CDS.4085 or g.25856.CDS.1972 or g.25856.CDS.4018 or g.25856.CDS.2587 or g.25856.CDS.1187 or g.25856.CDS.2202 or g.25856.CDS.1572 or g.25856.CDS.4367 or g.25856.CDS.4813 or g.25856.CDS.2833 or g.25856.CDS.450))

95. Glycyl-L-proline transport via ABC system
   ATP [cytosol] + Glycylproline [extracellular space] + H2O [cytosol] => ADP [cytosol] + Glycylproline [cytosol] + H+ [cytosol] + phosphate [cytosol]
   Genes: ((g.25856.CDS.3021 or g.25856.CDS.2642 or g.25856.CDS.3659 or g.25856.CDS.558 or g.25856.CDS.2944 or g.25856.CDS.3677 or g.25856.CDS.2196 or g.25856.CDS.27 or g.25856.CDS.3045 or g.25856.CDS.1398 or g.25856.CDS.3619 or g.25856.CDS.2968 or g.25856.CDS.4949 or g.25856.CDS.594 or g.25856.CDS.3594)) or ((g.25856.CDS.3244 or g.25856.CDS.258 or g.25856.CDS.4309 or g.25856.CDS.442 or g.25856.CDS.3846 or g.25856.CDS.1013 or g.25856.CDS.2528)) or ((g.25856.CDS.2700 or g.25856.CDS.3303 or g.25856.CDS.4417 or g.25856.CDS.125 or g.25856.CDS.3280 or g.25856.CDS.3167 or g.25856.CDS.402 or g.25856.CDS.3782 or g.25856.CDS.823 or g.25856.CDS.1518 or g.25856.CDS.3694 or g.25856.CDS.3484 or g.25856.CDS.2841 or g.25856.CDS.767)) or ((g.25856.CDS.3063 or g.25856.CDS.3620 or g.25856.CDS.181 or g.25856.CDS.2156 or g.25856.CDS.4261)) or ((g.25856.CDS.4667 or g.25856.CDS.4672 or g.25856.CDS.3429 or g.25856.CDS.1547 or g.25856.CDS.3391 or g.25856.CDS.3691 or g.25856.CDS.2829 or g.25856.CDS.4290 or g.25856.CDS.4722 or g.25856.CDS.4940 or g.25856.CDS.2144 or g.25856.CDS.4922 or g.25856.CDS.1572 or g.25856.CDS.4367 or g.25856.CDS.4813 or g.25856.CDS.2833 or g.25856.CDS.450 or g.25856.CDS.830 or g.25856.CDS.3653 or g.25856.CDS.4085 or g.25856.CDS.1972 or g.25856.CDS.4018 or g.25856.CDS.2587 or g.25856.CDS.2202 or g.25856.CDS.1187))

96. Glycyl-L-tyrosine transport via ABC system
   ATP [cytosol] + Glycyl-L-tyrosine [extracellular space] + H2O [cytosol] => ADP [cytosol] + Glycyl-L-tyrosine [cytosol] + H+ [cytosol] + phosphate [cytosol]
   Genes: ((g.25856.CDS.2968 or g.25856.CDS.4949 or g.25856.CDS.1398 or g.25856.CDS.3619 or g.25856.CDS.594 or g.25856.CDS.3594 or g.25856.CDS.2642 or g.25856.CDS.2944 or g.25856.CDS.3659 or g.25856.CDS.558 or g.25856.CDS.3677 or g.25856.CDS.3021 or g.25856.CDS.3045 or g.25856.CDS.27 or g.25856.CDS.2196)) or ((g.25856.CDS.2528 or g.25856.CDS.1013 or g.25856.CDS.3846 or g.25856.CDS.442 or g.25856.CDS.4309 or g.25856.CDS.3244 or g.25856.CDS.258)) or ((g.25856.CDS.402 or g.25856.CDS.3167 or g.25856.CDS.3280 or g.25856.CDS.2700 or g.25856.CDS.3303 or g.25856.CDS.125 or g.25856.CDS.4417 or g.25856.CDS.767 or g.25856.CDS.2841 or g.25856.CDS.3484 or g.25856.CDS.3694 or g.25856.CDS.1518 or g.25856.CDS.3782 or g.25856.CDS.823)) or ((g.25856.CDS.3063 or g.25856.CDS.3620 or g.25856.CDS.181 or g.25856.CDS.4261 or g.25856.CDS.2156)) or ((g.25856.CDS.1572 or g.25856.CDS.4367 or g.25856.CDS.4813 or g.25856.CDS.2833 or g.25856.CDS.450 or g.25856.CDS.830 or g.25856.CDS.3653 or g.25856.CDS.4085 or g.25856.CDS.1972 or g.25856.CDS.2587 or g.25856.CDS.4018 or g.25856.CDS.2202 or g.25856.CDS.1187 or g.25856.CDS.4667 or g.25856.CDS.3429 or g.25856.CDS.4672 or g.25856.CDS.1547 or g.25856.CDS.3391 or g.25856.CDS.3691 or g.25856.CDS.2829 or g.25856.CDS.4290 or g.25856.CDS.4722 or g.25856.CDS.2144 or g.25856.CDS.4940 or g.25856.CDS.4922))

97. Glycine Reversible Transport via Proton Symport
   Glycine [extracellular space] + H+ [extracellular space] <=> Glycine [cytosol] + H+ [cytosol]
   Genes: g.25856.CDS.1436

98. guanine transport in via proton symport
   Guanine [extracellular space] + H+ [extracellular space] => Guanine [cytosol] + H+ [cytosol]

99. H2O Transport via Diffusion
   H2O [extracellular space] <=> H2O [cytosol]
   Genes: unknown gene

100. Heme transport via ABC system, EC 3.6.3.41
   ATP [cytosol] + H2O [cytosol] + Protoheme [extracellular space] => ADP [cytosol] + H+ [cytosol] + Protoheme [cytosol] + phosphate [cytosol]

101. Mercury (Hg+2) ABC transporter
   ATP [cytosol] + H2O [cytosol] + Hg2+ [cytosol] => ADP [cytosol] + H+ [cytosol] + Hg2+ [extracellular space] + phosphate [cytosol]
   Genes: g.25856.CDS.3114 or g.25856.CDS.3534

102. L-histidine reversible transport via proton symport
   H+ [extracellular space] + L-histidine [extracellular space] <=> H+ [cytosol] + L-histidine [cytosol]

103. Hypoxanthine transport irreversible
   Hypoxanthine [extracellular space] => Hypoxanthine [cytosol]
   Genes: g.25856.CDS.4057

104. L-isoleucine transport via ABC system
   ATP [cytosol] + H2O [cytosol] + L-isoleucine [extracellular space] => ADP [cytosol] + H+ [cytosol] + L-isoleucine [cytosol] + phosphate [cytosol]
   Genes: ((g.25856.CDS.2624 or g.25856.CDS.4482 or g.25856.CDS.3322 or g.25856.CDS.281)) or ((g.25856.CDS.4875 or g.25856.CDS.669 or g.25856.CDS.816)) or ((g.25856.CDS.3067 or g.25856.CDS.4179 or g.25856.CDS.540 or g.25856.CDS.2941)) or ((g.25856.CDS.908 or g.25856.CDS.2315 or g.25856.CDS.4374 or g.25856.CDS.3342)) or ((g.25856.CDS.564 or g.25856.CDS.2169 or g.25856.CDS.4485 or g.25856.CDS.3234))

105. L-isoleucine reversible transport via proton symport
   H+ [extracellular space] + L-isoleucine [extracellular space] <=> H+ [cytosol] + L-isoleucine [cytosol]
   Genes: g.25856.CDS.1854 or g.25856.CDS.1658 or g.25856.CDS.4528

106. Inosine Transport in via Proton Symport, Reversible
   H+ [extracellular space] + Inosine [extracellular space] <=> H+ [cytosol] + Inosine [cytosol]
   Genes: g.25856.CDS.472

107. L-leucine transport via ABC system
   ATP [cytosol] + H2O [cytosol] + L-leucine [extracellular space] => ADP [cytosol] + H+ [cytosol] + L-leucine [cytosol] + phosphate [cytosol]
   Genes: ((g.25856.CDS.3322 or g.25856.CDS.2624 or g.25856.CDS.4482 or g.25856.CDS.281)) or ((g.25856.CDS.4875 or g.25856.CDS.669 or g.25856.CDS.816)) or ((g.25856.CDS.2941 or g.25856.CDS.540 or g.25856.CDS.4179 or g.25856.CDS.3067)) or ((g.25856.CDS.3342 or g.25856.CDS.908 or g.25856.CDS.2315 or g.25856.CDS.4374)) or ((g.25856.CDS.3234 or g.25856.CDS.564 or g.25856.CDS.2169 or g.25856.CDS.4485))

108. L-leucine reversible transport via proton symport
   H+ [extracellular space] + L-leucine [extracellular space] <=> H+ [cytosol] + L-leucine [cytosol]
   Genes: g.25856.CDS.1854 or g.25856.CDS.1658 or g.25856.CDS.4528

109. L-kynurenine transport in via proton symport reversible
   L-kynurenine [extracellular space] + H+ [extracellular space] <=> L-kynurenine [cytosol] + H+ [cytosol]

110. L-Lactate Reversible Transport via Proton Symport
   H+ [extracellular space] + (S)-lactate [extracellular space] <=> H+ [cytosol] + (S)-lactate [cytosol]

111. maltohexaose transport via ABC system
   ATP [cytosol] + H2O [cytosol] + Maltohexaose [extracellular space] => ADP [cytosol] + H+ [cytosol] + Maltohexaose [cytosol] + phosphate [cytosol]
   Genes: ((g.25856.CDS.2289)) or ((g.25856.CDS.2880 or g.25856.CDS.3476)) or ((g.25856.CDS.2116 or g.25856.CDS.2591))

112. Maltotriose transport via ABC system, EC 3.6.3
   ATP [cytosol] + H2O [cytosol] + maltotriose [extracellular space] => ADP [cytosol] + H+ [cytosol] + maltotriose [cytosol] + phosphate [cytosol]
   Genes: (g.25856.CDS.3476 or g.25856.CDS.2880) and (g.25856.CDS.2289) and (g.25856.CDS.2591 or g.25856.CDS.2116)

113. maltose transport via ABC system, EC 3.6.3.19
   ATP [cytosol] + H2O [cytosol] + Maltose [extracellular space] => ADP [cytosol] + H+ [cytosol] + Maltose [cytosol] + phosphate [cytosol]
   Genes: ((g.25856.CDS.310)) or ((g.25856.CDS.2116 or g.25856.CDS.2591) and (g.25856.CDS.2289) and (g.25856.CDS.3476 or g.25856.CDS.2880))

114. maltose transport via PEP:Pyr PTS
   Maltose [extracellular space] + Phosphoenolpyruvate [cytosol] => Maltose 6-phosphate [cytosol] + pyruvate [cytosol]
   Genes: g.25856.CDS.751 or g.25856.CDS.2605 or g.25856.CDS.400

115. Malate transport via proton symport (2 H)
   2 H+ [extracellular space] + (S)-malate(2-) [extracellular space] => 2 H+ [cytosol] + (S)-malate(2-) [cytosol]
   Genes: g.25856.CDS.2393

116. L-malate reversible transport via proton symport
   H+ [extracellular space] + (S)-malate(2-) [extracellular space] <=> H+ [cytosol] + (S)-malate(2-) [cytosol]

117. D-mannose transport via PEP:Pyr PTS
   D-Mannose [extracellular space] + Phosphoenolpyruvate [cytosol] => D-Mannose 6-phosphate [cytosol] + pyruvate [cytosol]
   Genes: g.25856.CDS.751 or g.25856.CDS.2605 or g.25856.CDS.400

118. L-methionyl-L-alanine transport via ABC system
   ATP [cytosol] + H2O [cytosol] + L-methionyl-L-alanine [extracellular space] => ADP [cytosol] + H+ [cytosol] + L-methionyl-L-alanine [cytosol] + phosphate [cytosol]
   Genes: ((g.25856.CDS.2968 or g.25856.CDS.4949 or g.25856.CDS.1398 or g.25856.CDS.3619 or g.25856.CDS.594 or g.25856.CDS.3594 or g.25856.CDS.2642 or g.25856.CDS.3659 or g.25856.CDS.3677 or g.25856.CDS.558 or g.25856.CDS.2944 or g.25856.CDS.3021 or g.25856.CDS.3045 or g.25856.CDS.27 or g.25856.CDS.2196)) or ((g.25856.CDS.4309 or g.25856.CDS.3244 or g.25856.CDS.258 or g.25856.CDS.2528 or g.25856.CDS.1013 or g.25856.CDS.442 or g.25856.CDS.3846)) or ((g.25856.CDS.402 or g.25856.CDS.3303 or g.25856.CDS.125 or g.25856.CDS.2700 or g.25856.CDS.4417 or g.25856.CDS.3280 or g.25856.CDS.3167 or g.25856.CDS.767 or g.25856.CDS.2841 or g.25856.CDS.3694 or g.25856.CDS.3484 or g.25856.CDS.823 or g.25856.CDS.3782 or g.25856.CDS.1518)) or ((g.25856.CDS.4261 or g.25856.CDS.2156 or g.25856.CDS.181 or g.25856.CDS.3063 or g.25856.CDS.3620)) or ((g.25856.CDS.4922 or g.25856.CDS.4940 or g.25856.CDS.2144 or g.25856.CDS.4722 or g.25856.CDS.4290 or g.25856.CDS.2829 or g.25856.CDS.3691 or g.25856.CDS.3391 or g.25856.CDS.1547 or g.25856.CDS.4672 or g.25856.CDS.3429 or g.25856.CDS.4667 or g.25856.CDS.4018 or g.25856.CDS.2587 or g.25856.CDS.1187 or g.25856.CDS.2202 or g.25856.CDS.4085 or g.25856.CDS.1972 or g.25856.CDS.3653 or g.25856.CDS.830 or g.25856.CDS.450 or g.25856.CDS.2833 or g.25856.CDS.4813 or g.25856.CDS.4367 or g.25856.CDS.1572))

119. D-methionine transport via ABC system
   ATP [cytosol] + H2O [cytosol] + D-Methionine [extracellular space] => ADP [cytosol] + H+ [cytosol] + D-Methionine [cytosol] + phosphate [cytosol]
   Genes: (g.25856.CDS.4279 or g.25856.CDS.2511 or g.25856.CDS.2920 or g.25856.CDS.2494) and (g.25856.CDS.2811 or g.25856.CDS.2179 or g.25856.CDS.2543 or g.25856.CDS.4662)

120. L-methionine S-oxide transport via ABC system
   ATP [cytosol] + H2O [cytosol] + L-Methionine Sulfoxide [extracellular space] => ADP [cytosol] + H+ [cytosol] + L-Methionine Sulfoxide [cytosol] + phosphate [cytosol]
   Genes: (g.25856.CDS.2543 or g.25856.CDS.4662 or g.25856.CDS.2811 or g.25856.CDS.2179) and (g.25856.CDS.2920 or g.25856.CDS.2494 or g.25856.CDS.2511 or g.25856.CDS.4279)

121. L-methionine-S-oxide reductase, reversible
   L-Methionine Sulfoxide + Reduced thioredoxin <=> H2O + L-methionine + Oxidized thioredoxin  (cytosol)
   Genes: g.25856.CDS.4587 or g.25856.CDS.1935

122. L-methionine reversible transport via proton symport
   H+ [extracellular space] + L-methionine [extracellular space] <=> H+ [cytosol] + L-methionine [cytosol]

123. L-methionine R-oxide transport via ABC system
   ATP [cytosol] + H2O [cytosol] + L-methionine-R-sulfoxide [extracellular space] => ADP [cytosol] + H+ [cytosol] + L-methionine-R-sulfoxide [cytosol] + phosphate [cytosol]
   Genes: (g.25856.CDS.2179 or g.25856.CDS.2811 or g.25856.CDS.4662 or g.25856.CDS.2543) and (g.25856.CDS.2494 or g.25856.CDS.2920 or g.25856.CDS.2511 or g.25856.CDS.4279)

124. L-methionine transport via ABC system
   ATP [cytosol] + H2O [cytosol] + L-methionine [extracellular space] => ADP [cytosol] + H+ [cytosol] + L-methionine [cytosol] + phosphate [cytosol]
   Genes: (g.25856.CDS.4279 or g.25856.CDS.2511 or g.25856.CDS.2920 or g.25856.CDS.2494) and (g.25856.CDS.2543 or g.25856.CDS.4662 or g.25856.CDS.2179 or g.25856.CDS.2811)

125. mannitol transport via PEP:Pyr PTS
   D-Mannitol [extracellular space] + Phosphoenolpyruvate [cytosol] => D-Mannitol 1-phosphate [cytosol] + pyruvate [cytosol]
   Genes: (g.25856.CDS.2605 or g.25856.CDS.751 or g.25856.CDS.400) and (g.25856.CDS.62) and (g.25856.CDS.4538) and (g.25856.CDS.4538)

126. manganese transport via ABC system, EC 3.6.3.35
   ATP [cytosol] + H2O [cytosol] + Mn2+ [extracellular space] => ADP [cytosol] + H+ [cytosol] + Mn2+ [cytosol] + phosphate [cytosol]
   Genes: (g.25856.CDS.1814) and (g.25856.CDS.1919) and (g.25856.CDS.1718)

127. manganese transport in via proton symport
   H+ [extracellular space] + Mn2+ [extracellular space] => H+ [cytosol] + Mn2+ [cytosol]
   Genes: g.25856.CDS.1568

128. molybdate transport via ABC system, EC 3.6.3.29
   ATP [cytosol] + H2O [cytosol] + Molybdate [extracellular space] => ADP [cytosol] + H+ [cytosol] + Molybdate [cytosol] + phosphate [cytosol]
   Genes: g.25856.CDS.145

129. Nicotinic acid transport by proton symport reversible
   H+ [cytosol] + Nicotinate [cytosol] <=> H+ [extracellular space] + Nicotinate [extracellular space]

130. Sodium Proton Antiporter (H:Na Is 1:1)
   H+ [extracellular space] + Sodium [cytosol] <=> H+ [cytosol] + Sodium [extracellular space]
   Genes: ((g.25856.CDS.1349)) or ((g.25856.CDS.3466)) or ((g.25856.CDS.2917) and (g.25856.CDS.3466))

131. Transport of Ammonium ion
   Ammonium [extracellular space] <=> Ammonium [cytosol]
   Genes: g.25856.CDS.1485

132. O2 Transport (Diffusion)
   O2 [extracellular space] <=> O2 [cytosol]
   Genes: unknown gene

133. phenylacetate transport in via proton symporter
   H+ [extracellular space] + phenylacetate [extracellular space] <=> H+ [cytosol] + phenylacetate [cytosol]

134. Lead (Pb+2) ABC transporter
   ATP [cytosol] + H2O [cytosol] + Lead [cytosol] => ADP [cytosol] + H+ [cytosol] + Lead [extracellular space] + phosphate [cytosol]
   Genes: g.25856.CDS.3114 or g.25856.CDS.3534

135. L-phenylalanine reversible transport via proton symport
   H+ [extracellular space] + L-phenylalanine [extracellular space] <=> H+ [cytosol] + L-phenylalanine [cytosol]

136. phosphate transport via ABC system, EC 3.6.3.27
   ATP [cytosol] + H2O [cytosol] + phosphate [extracellular space] => ADP [cytosol] + H+ [cytosol] + 2 phosphate [cytosol]
   Genes: (g.25856.CDS.4762) and (g.25856.CDS.4919) and (g.25856.CDS.4241 or g.25856.CDS.4127) and (g.25856.CDS.4447)

137. Transport of Orthophosphate
   H+ [extracellular space] + phosphate [extracellular space] <=> H+ [cytosol] + phosphate [cytosol]
   Genes: g.25856.CDS.3902 or g.25856.CDS.5476

138. PIt7ir
   3 Sodium [extracellular space] + phosphate [extracellular space] => 3 Sodium [cytosol] + phosphate [cytosol]
   Genes: g.25856.CDS.3156

139. Diphosphate export via proton symport
   H+ [cytosol] + Diphosphate [cytosol] => H+ [extracellular space] + Diphosphate [extracellular space]
   Genes: g.25856.CDS.3902 or g.25856.CDS.5476

140. L-proline transport via ABC system
   ATP [cytosol] + H2O [cytosol] + L-proline [extracellular space] => ADP [cytosol] + H+ [cytosol] + phosphate [cytosol] + L-proline [cytosol]
   Genes: ((g.25856.CDS.969)) or ((g.25856.CDS.15))

141. L-Proline Reversible Transport via Proton Symport
   H+ [extracellular space] + L-proline [extracellular space] <=> H+ [cytosol] + L-proline [cytosol]

142. Na+/Proline-L Symporter
   Sodium [extracellular space] + L-proline [extracellular space] => Sodium [cytosol] + L-proline [cytosol]
   Genes: g.25856.CDS.2970

143. Putrescine-ABC transport, EC 3.6.3.31
   ATP [cytosol] + H2O [cytosol] + Putrescine [extracellular space] => ADP [cytosol] + H+ [cytosol] + phosphate [cytosol] + Putrescine [cytosol]
   Genes: (g.25856.CDS.5359 or g.25856.CDS.1072 or g.25856.CDS.2958) and (g.25856.CDS.5123 or g.25856.CDS.1501 or g.25856.CDS.3705 or g.25856.CDS.1177 or g.25856.CDS.2104) and (g.25856.CDS.5067 or g.25856.CDS.1893 or g.25856.CDS.2203) and (g.25856.CDS.1356 or g.25856.CDS.2927)

144. Pyridoxamine transport via ECF transporter
   ATP [cytosol] + H2O [cytosol] + Pyridoxamine [extracellular space] => ADP [cytosol] + H+ [cytosol] + phosphate [cytosol] + Pyridoxamine [cytosol]

145. Pyridoxine transport via ECF transporter
   ATP [cytosol] + H2O [cytosol] + Pyridoxine [extracellular space] => ADP [cytosol] + H+ [cytosol] + phosphate [cytosol] + Pyridoxine [cytosol]

146. Pyridoxal transport via ECF transporter
   ATP [cytosol] + H2O [cytosol] + Pyridoxal [extracellular space] => ADP [cytosol] + H+ [cytosol] + phosphate [cytosol] + Pyridoxal [cytosol]

147. riboflavin transport in via proton symport reversible
   H+ [extracellular space] + Riboflavin [extracellular space] <=> H+ [cytosol] + Riboflavin [cytosol]
   Genes: g.25856.CDS.644

148. salicin transport via PEP:Pyr PTS
   Phosphoenolpyruvate [cytosol] + Salicin [extracellular space] => pyruvate [cytosol] + Salicin 6-phosphate [cytosol]
   Genes: g.25856.CDS.2605 or g.25856.CDS.751 or g.25856.CDS.400

149. D sorbitol transport via PEPPyr PTS
   Phosphoenolpyruvate [cytosol] + D-glucitol [extracellular space] => pyruvate [cytosol] + D-Sorbitol 6-phosphate [cytosol]
   Genes: g.25856.CDS.400 or g.25856.CDS.751 or g.25856.CDS.2605

150. L-serine reversible transport via proton symport
   H+ [extracellular space] + L-serine [extracellular space] <=> H+ [cytosol] + L-serine [cytosol]
   Genes: g.25856.CDS.1436

151. Siroheme transport via ABC system
   ATP [cytosol] + H2O [cytosol] + Siroheme [extracellular space] => ADP [cytosol] + H+ [cytosol] + phosphate [cytosol] + Siroheme [cytosol]

152. sulfate transport in via proton symport
   H+ [extracellular space] + sulfate [extracellular space] <=> H+ [cytosol] + sulfate [cytosol]
   Genes: ((g.25856.CDS.1785)) or ((g.25856.CDS.4048 or g.25856.CDS.659))

153. spermidine transport via ABC system, EC 3.6.3.31
   ATP [cytosol] + H2O [cytosol] + Spermidine [extracellular space] => ADP [cytosol] + H+ [cytosol] + phosphate [cytosol] + Spermidine [cytosol]
   Genes: (g.25856.CDS.2958 or g.25856.CDS.1072 or g.25856.CDS.5359) and (g.25856.CDS.1356 or g.25856.CDS.2927) and (g.25856.CDS.2203 or g.25856.CDS.5067 or g.25856.CDS.1893) and (g.25856.CDS.2104 or g.25856.CDS.1177 or g.25856.CDS.3705 or g.25856.CDS.5123 or g.25856.CDS.1501)

154. sucrose transport via PEP:Pyr PTS
   Phosphoenolpyruvate [cytosol] + Sucrose [extracellular space] => pyruvate [cytosol] + Sucrose 6-phosphate [cytosol]
   Genes: g.25856.CDS.400 or g.25856.CDS.751 or g.25856.CDS.2605

155. sulfate transport via ABC system, EC 3.6.3.25
   ATP [cytosol] + H2O [cytosol] + sulfate [extracellular space] => ADP [cytosol] + H+ [cytosol] + phosphate [cytosol] + sulfate [cytosol]
   Genes: (g.25856.CDS.3786) and (g.25856.CDS.3609) and (g.25856.CDS.3896 or g.25856.CDS.3404) and (g.25856.CDS.3641)

156. Thymidine Transport in via Proton Symport Reversible
   H+ [extracellular space] + Thymidine [extracellular space] <=> H+ [cytosol] + Thymidine [cytosol]
   Genes: g.25856.CDS.472

157. thiamine transport via ABC system
   ATP [cytosol] + H2O [cytosol] + Thiamin [extracellular space] => ADP [cytosol] + H+ [cytosol] + phosphate [cytosol] + Thiamin [cytosol]
   Genes: g.25856.CDS.3822

158. L-threonine reversible transport via proton symport
   H+ [extracellular space] + L-threonine [extracellular space] <=> H+ [cytosol] + L-threonine [cytosol]

159. trehalose transport via PEP:Pyr PTS, EC 2.7.1.69
   Phosphoenolpyruvate [cytosol] + Trehalose [extracellular space] => pyruvate [cytosol] + alpha,alpha-Trehalose 6-phosphate [cytosol]
   Genes: g.25856.CDS.400 or g.25856.CDS.2605 or g.25856.CDS.751

160. thiosulfate transport via ABC system, EC 3.6.3.25
   ATP [cytosol] + H2O [cytosol] + thiosulfate(2-) [extracellular space] => ADP [cytosol] + H+ [cytosol] + phosphate [cytosol] + thiosulfate(2-) [cytosol]
   Genes: ((g.25856.CDS.3609)) or ((g.25856.CDS.3896 or g.25856.CDS.3404))

161. L-tyrosine reversible transport via proton symport
   H+ [extracellular space] + L-tyrosine [extracellular space] <=> H+ [cytosol] + L-tyrosine [cytosol]

162. uracil transport in via proton symport
   H+ [extracellular space] + uracil [extracellular space] => H+ [cytosol] + uracil [cytosol]
   Genes: g.25856.CDS.3499

163. Uridine Transport in via Proton Symport Reversible
   H+ [extracellular space] + Uridine [extracellular space] <=> H+ [cytosol] + Uridine [cytosol]
   Genes: g.25856.CDS.472

164. L-valine transport via ABC system
   ATP [cytosol] + H2O [cytosol] + L-valine [extracellular space] => ADP [cytosol] + H+ [cytosol] + phosphate [cytosol] + L-valine [cytosol]
   Genes: ((g.25856.CDS.281 or g.25856.CDS.2624 or g.25856.CDS.4482 or g.25856.CDS.3322)) or ((g.25856.CDS.669 or g.25856.CDS.816 or g.25856.CDS.4875)) or ((g.25856.CDS.540 or g.25856.CDS.2941 or g.25856.CDS.4179 or g.25856.CDS.3067)) or ((g.25856.CDS.3342 or g.25856.CDS.2315 or g.25856.CDS.908 or g.25856.CDS.4374)) or ((g.25856.CDS.3234 or g.25856.CDS.564 or g.25856.CDS.2169 or g.25856.CDS.4485))

165. L-valine reversible transport via proton symport
   H+ [extracellular space] + L-valine [extracellular space] <=> H+ [cytosol] + L-valine [cytosol]
   Genes: g.25856.CDS.4528 or g.25856.CDS.1658 or g.25856.CDS.1854

166. xanthine transport in via proton symport
   H+ [extracellular space] + Xanthine [extracellular space] => H+ [cytosol] + Xanthine [cytosol]
   Genes: g.25856.CDS.4502

167. Major Facilitator (Mfs) Tcdb:2.A.18.6.3
   L-glutamate(1-) [extracellular space] + Sodium [extracellular space] => L-glutamate(1-) [cytosol] + Sodium [cytosol]
   Genes: g.25856.CDS.4526 or g.25856.CDS.4631

168. Major Facilitator(MFS) TCDB:2.A.1.14.6
   Chloride [extracellular space] <=> Chloride [cytosol]
   Genes: unknown gene

169. Aspartate transport via proton symport (2 H)
   L-aspartate(1-) [extracellular space] + 2 H+ [extracellular space] <=> L-aspartate(1-) [cytosol] + 2 H+ [cytosol]
   Genes: g.25856.CDS.2393

170. Diffusion of Aspartate into Blood
   L-aspartate(1-) [cytosol] => L-aspartate(1-) [extracellular space]

171. cobalt transport in/out via permease (no H+)
   Co2+ [cytosol] <=> Co2+ [extracellular space]
   Genes: g.25856.CDS.1900 or g.25856.CDS.3502

172. Cobalt transport via ABC system
   ATP [cytosol] + Co2+ [extracellular space] + H2O [cytosol] => ADP [cytosol] + Co2+ [cytosol] + H+ [cytosol] + phosphate [cytosol]

173. Copper transport via ABC system, EC 3.6.3.4
   ATP [cytosol] + Cu2+ [extracellular space] + H2O [cytosol] => ADP [cytosol] + Cu2+ [cytosol] + H+ [cytosol] + phosphate [cytosol]
   Genes: g.25856.CDS.3534 or g.25856.CDS.3114

174. Copper export via ATPase, EC 3.6.3, 3.6.3.4
   ATP [cytosol] + Cu2+ [cytosol] + H2O [cytosol] => ADP [cytosol] + Cu2+ [extracellular space] + H+ [cytosol] + phosphate [cytosol]
   Genes: g.25856.CDS.3114 or g.25856.CDS.3534

175. Fumarate transport via diffusion
   Fumarate [cytosol] <=> Fumarate [extracellular space]

176. Fumarate transport via proton symport (2 H)
   Fumarate [extracellular space] + 2 H+ [extracellular space] => Fumarate [cytosol] + 2 H+ [cytosol]
   Genes: g.25856.CDS.2393

177. L-lysine reversible transport via proton symport
   H+ [extracellular space] + L-lysinium(1+) [extracellular space] <=> H+ [cytosol] + L-lysinium(1+) [cytosol]
   Genes: g.25856.CDS.4934 or g.25856.CDS.924

178. L-lysine transport out via proton antiport (cytoplasm to extracellular)
   H+ [extracellular space] + L-lysinium(1+) [cytosol] => H+ [cytosol] + L-lysinium(1+) [extracellular space]
   Genes: g.25856.CDS.446 or g.25856.CDS.3753

179. magnesium transport via ABC system, EC 3.6.3.2
   ATP [cytosol] + H2O [cytosol] + magnesium [extracellular space] => ADP [cytosol] + H+ [cytosol] + magnesium [cytosol] + phosphate [cytosol]
   Genes: unknown gene

180. magnesium transport in/out via permease (no H+)
   magnesium [cytosol] <=> magnesium [extracellular space]
   Genes: g.25856.CDS.1900 or g.25856.CDS.3502

181. propionate transporter, irreversible
   propionate [cytosol] => propionate [extracellular space]

182. propionate transport in via proton symport irreversible
   H+ [extracellular space] + propionate [extracellular space] => H+ [cytosol] + propionate [cytosol]

183. Propionate transport via proton symport reversible
   H+ [cytosol] + propionate [cytosol] <=> H+ [extracellular space] + propionate [extracellular space]

184. D-ribose transport out via ABC system
   ATP [cytosol] + H2O [cytosol] + D-ribose [cytosol] => ADP [cytosol] + H+ [cytosol] + phosphate [cytosol] + D-ribose [extracellular space]
   Genes: (g.25856.CDS.4236) and (g.25856.CDS.4632)

185. D-ribose transport via ABC system, EC 3.6.3.17
   ATP [cytosol] + H2O [cytosol] + D-ribose [extracellular space] => ADP [cytosol] + H+ [cytosol] + phosphate [cytosol] + D-ribose [cytosol]
   Genes: (g.25856.CDS.4236) and (g.25856.CDS.4632)

186. Succinate transport via diffusion
   Succinate [cytosol] <=> Succinate [extracellular space]

187. succinate transport via proton symport (2 H)
   2 H+ [extracellular space] + Succinate [extracellular space] => 2 H+ [cytosol] + Succinate [cytosol]
   Genes: g.25856.CDS.2393